KBase model GCF_000178835.2: Cysteine and methionine metabolism
Organism: Cellulosilyticum lentocellum DSM 5427
14 reactions and 17 genes.
The model file names no subsystems; reactions are grouped by the subsystem or pathway that their identifiers have in BiGG, VMH, KEGG or MetaCyc, so a group may be only a fragment of its pathway.

reaction | equation | compartment | EC | gene rule | PMID
S-Adenosyl-L-homocysteine homocysteinylribohydrolase | H2O + S-Adenosyl-homocysteine <-> Adenine + S-Ribosylhomocysteine | cytosol | 3.2.2.9 | CLOLE_RS05420 | -
Methylthioadenosine methylthioribohydrolase | H2O + 5-Methylthioadenosine <-> Adenine + 5-Methylthio-D-ribose | cytosol | 3.2.2.16, 3.2.2.9 | CLOLE_RS05420 | -
S-Adenosyl-L-homocysteine hydrolase | H2O + S-Adenosyl-homocysteine <-> Homocysteine + Adenosine | cytosol | 3.3.1.1 | CLOLE_RS21095 | -
5-Methyltetrahydrofolate:L-homocysteine S-methyltransferase | Homocysteine + 5-Methyltetrahydrofolate <-> L-Methionine + Tetrahydrofolate | cytosol | 2.1.1.13 | (CLOLE_RS13540 and CLOLE_RS18230) or CLOLE_RS18235 | -
ATP:L-methionine S-adenosyltransferase | H2O + ATP + L-Methionine -> Phosphate + PPi + S-Adenosyl-L-methionine + H+ | cytosol | 2.5.1.6 | CLOLE_RS18090 | -
S-adenosyl-L-methionine carboxy-lyase [(5-deoxy-5-adenosyl)(3-aminopropyl)methylsulfonium-forming] | S-Adenosyl-L-methionine + H+ -> CO2 + S-Adenosylmethioninamine | cytosol | 4.1.1.50 | CLOLE_RS07120 | -
S-Adenosylmethioninamine:putrescine 3-aminopropyltransferase | Putrescine + S-Adenosylmethioninamine -> H+ + 5-Methylthioadenosine + Spermidine | cytosol | 2.5.1.16 | CLOLE_RS07115 and CLOLE_RS07920 | -
L-methionine:oxidized-thioredoxin S-oxidoreductase | H2O + L-Methionine + trdox <-> L-Methionine S-oxide + trdrd | cytosol | 1.8.4.13, 1.8.4.14 | CLOLE_RS12545 | -
O-acetyl-L-homoserine acetate-lyase (L-homocysteine forming) | H2S2O3 + O-Acetyl-L-homoserine + trdrd -> Acetate + H+ + Sulfite + Homocysteine + trdox | cytosol | - | CLOLE_RS20800 and CLOLE_RS01015 | -
Succinyl-CoA:L-homoserine O-succinyltransferase | Succinyl-CoA + L-Homoserine -> CoA + O-Succinyl-L-homoserine | cytosol | 2.3.1.46 | CLOLE_RS14380 | -
O4-succinyl-L-homoserine:hydrogen sulfide S-(3-amino-3-carboxypropyl)transferase | H2S + O-Succinyl-L-homoserine -> Succinate + Homocysteine | cytosol | 2.5.1.-, 2.5.1.48 | CLOLE_RS20800 and CLOLE_RS01015 | -
O3-acetyl-L-serine:hydrogen-sulfide 2-amino-2-carboxyethyltransferase | H2S + O-Acetyl-L-serine -> Acetate + L-Cysteine | cytosol | 2.5.1.47, 2.5.1.65 | CLOLE_RS08585 and CLOLE_RS07705 | -
L-Cysteine hydrogen-sulfide-lyase (deaminating; pyruvate-forming) | H2O + L-Cysteine -> NH3 + Pyruvate + H+ + H2S | cytosol | 4.1.99.1, 4.4.1.1, 4.4.1.28 | CLOLE_RS20895 or CLOLE_RS02590 | -
O-acetyl-L-homoserine:hydrogen sulfide S-(3-amino-3-carboxypropyl)transferase | H2S + O-Acetyl-L-homoserine -> Acetate + Homocysteine | cytosol | 2.5.1.49, 4.2.99.10 | CLOLE_RS20800 and CLOLE_RS01015 | -